One subsystem of Model Exported from COBRA Toolbox (emilpaulitz/PCM), a genome-scale metabolic model of Arabidopsis thaliana: 8 reactions and 49 genes.

1. NADH:monodehydroascorbate oxidoreductase, EC 1.6.5.4
   NADH + H+, proton + 2 Monodehydroascorbate → NAD+ + 2 Ascorbate  (chloroplast)
   Genes: LOC117904568

2. L-ascorbate:hydrogen-peroxide oxidoreductase, EC 1.11.1.11
   Hydrogen peroxide + Ascorbate → 2 H2O, water + Dehydroascorbate  (chloroplast)
   Genes: LOC117906785

3. photosystem II, EC 1.10.3.9
   2 H2O, water [chloroplast] + 4 H+, proton [chloroplast] + 4 Photon [chloroplast] + 2 Plastoquinone-9 [chloroplast] → O2, oxygen [chloroplast] + 2 Plastoquinol-9 [chloroplast] + 4 H+, proton [thylakoidLumen]
   Genes: ((lcl_NC_048436.1_prot_XP_034687066.1_637 or lcl_NC_048448.1_prot_XP_034676754.1_2020 or psbA_GeneID:38346130_photosystem_II_protein_D1) and psbK_GeneID:38346135_photosystem_II_protein_K and psbI_GeneID:38346136_photosystem_II_protein_I and psbM_GeneID:38346150_photosystem_II_protein_M and psbD_GeneID:38346155_photosystem_II_protein_D2 and psbC_GeneID:38346156_photosystem_II_44_kDa_protein and psbZ_GeneID:38346158_photosystem_II_protein_Z and psbJ_GeneID:38346183_photosystem_II_protein_J and psbL_GeneID:38346184_photosystem_II_protein_L and psbF_GeneID:38346185_photosystem_II_protein_VI and psbE_GeneID:38346186_photosystem_II_protein_V and psbB_GeneID:38346197_photosystem_II_47_kDa_protein and psbT_GeneID:38346198_photosystem_II_protein_T and psbN_GeneID:38346199_photosystem_II_protein_N and psbH_GeneID:38346200_photosystem_II_protein_H and PSBP-1 and NPQ4 and PSBY and PSBR and PSBX and PSBW and PSBTN and PSBO2 and PSBQ-2) or ((lcl_NC_048436.1_prot_XP_034687066.1_637 or lcl_NC_048448.1_prot_XP_034676754.1_2020 or psbA_GeneID:38346130_photosystem_II_protein_D1) and psbK_GeneID:38346135_photosystem_II_protein_K and psbI_GeneID:38346136_photosystem_II_protein_I and psbM_GeneID:38346150_photosystem_II_protein_M and psbD_GeneID:38346155_photosystem_II_protein_D2 and psbC_GeneID:38346156_photosystem_II_44_kDa_protein and psbZ_GeneID:38346158_photosystem_II_protein_Z and psbJ_GeneID:38346183_photosystem_II_protein_J and psbL_GeneID:38346184_photosystem_II_protein_L and psbF_GeneID:38346185_photosystem_II_protein_VI and psbE_GeneID:38346186_photosystem_II_protein_V and psbB_GeneID:38346197_photosystem_II_47_kDa_protein and psbT_GeneID:38346198_photosystem_II_protein_T and psbN_GeneID:38346199_photosystem_II_protein_N and psbH_GeneID:38346200_photosystem_II_protein_H and PSBP-1 and NPQ4 and PSBY and PSBR and PSBX and PSBW and PSBTN and PSBO2 and PSBQA) or ((lcl_NC_048436.1_prot_XP_034687066.1_637 or lcl_NC_048448.1_prot_XP_034676754.1_2020 or psbA_GeneID:38346130_photosystem_II_protein_D1) and psbK_GeneID:38346135_photosystem_II_protein_K and psbI_GeneID:38346136_photosystem_II_protein_I and psbM_GeneID:38346150_photosystem_II_protein_M and psbD_GeneID:38346155_photosystem_II_protein_D2 and psbC_GeneID:38346156_photosystem_II_44_kDa_protein and psbZ_GeneID:38346158_photosystem_II_protein_Z and psbJ_GeneID:38346183_photosystem_II_protein_J and psbL_GeneID:38346184_photosystem_II_protein_L and psbF_GeneID:38346185_photosystem_II_protein_VI and psbE_GeneID:38346186_photosystem_II_protein_V and psbB_GeneID:38346197_photosystem_II_47_kDa_protein and psbT_GeneID:38346198_photosystem_II_protein_T and psbN_GeneID:38346199_photosystem_II_protein_N and psbH_GeneID:38346200_photosystem_II_protein_H and PSBP-1 and NPQ4 and PSBY and PSBR and PSBX and PSBW and PSBTN and PSBQ-2 and lcl_NC_048437.1_prot_XP_034690277.1_1165) or ((lcl_NC_048436.1_prot_XP_034687066.1_637 or lcl_NC_048448.1_prot_XP_034676754.1_2020 or psbA_GeneID:38346130_photosystem_II_protein_D1) and psbK_GeneID:38346135_photosystem_II_protein_K and psbI_GeneID:38346136_photosystem_II_protein_I and psbM_GeneID:38346150_photosystem_II_protein_M and psbD_GeneID:38346155_photosystem_II_protein_D2 and psbC_GeneID:38346156_photosystem_II_44_kDa_protein and psbZ_GeneID:38346158_photosystem_II_protein_Z and psbJ_GeneID:38346183_photosystem_II_protein_J and psbL_GeneID:38346184_photosystem_II_protein_L and psbF_GeneID:38346185_photosystem_II_protein_VI and psbE_GeneID:38346186_photosystem_II_protein_V and psbB_GeneID:38346197_photosystem_II_47_kDa_protein and psbT_GeneID:38346198_photosystem_II_protein_T and psbN_GeneID:38346199_photosystem_II_protein_N and psbH_GeneID:38346200_photosystem_II_protein_H and PSBP-1 and NPQ4 and PSBY and PSBR and PSBX and PSBW and PSBTN and PSBQA and lcl_NC_048437.1_prot_XP_034690277.1_1165)

4. superoxide:superoxide oxidoreductase, EC 1.15.1.1
   2 H+, proton + 2 Superoxide ⇌ O2, oxygen + Hydrogen peroxide  (chloroplast)
   Genes: LOC117916848

5. Mehler reaction, oxygen reduction from PSI, EC 1.97.1.12
   O2, oxygen + Reduced ferredoxin → Oxidized ferredoxin + Superoxide  (chloroplast)
   Genes: ((lcl_NC_048439.1_prot_XP_034695620.1_951 or psaB_GeneID:38346162_photosystem_I_P700_apoprotein_A2) and psaA_GeneID:38346163_photosystem_I_P700_apoprotein_A1 and psaI_GeneID:38346179_photosystem_I_subunit_VIII and psaJ_GeneID:38346191_photosystem_I_subunit_IX and psaC_GeneID:38346231_photosystem_I_subunit_VII and lcl_NC_048435.1_prot_XP_034684668.1_678 and PSAO and lcl_NC_048440.1_prot_XP_034697486.1_495 and PSAF and PSAH2 and PSAG and PSAE-2 and PSI-P and PSAL and PSAN) or ((lcl_NC_048439.1_prot_XP_034695620.1_951 or psaB_GeneID:38346162_photosystem_I_P700_apoprotein_A2) and psaA_GeneID:38346163_photosystem_I_P700_apoprotein_A1 and psaI_GeneID:38346179_photosystem_I_subunit_VIII and psaJ_GeneID:38346191_photosystem_I_subunit_IX and psaC_GeneID:38346231_photosystem_I_subunit_VII and lcl_NC_048435.1_prot_XP_034684668.1_678 and PSAO and lcl_NC_048440.1_prot_XP_034697486.1_495 and PSAF and PSAG and PSAE-2 and PSI-P and PSAH-1 and PSAL and PSAN) or ((lcl_NC_048439.1_prot_XP_034695620.1_951 or psaB_GeneID:38346162_photosystem_I_P700_apoprotein_A2) and psaA_GeneID:38346163_photosystem_I_P700_apoprotein_A1 and psaI_GeneID:38346179_photosystem_I_subunit_VIII and psaJ_GeneID:38346191_photosystem_I_subunit_IX and psaC_GeneID:38346231_photosystem_I_subunit_VII and lcl_NC_048435.1_prot_XP_034684668.1_678 and PSAO and lcl_NC_048440.1_prot_XP_034697486.1_495 and PSAF and PSAH2 and PSAG and PSI-P and PSAL and PSAE-1 and PSAN) or ((lcl_NC_048439.1_prot_XP_034695620.1_951 or psaB_GeneID:38346162_photosystem_I_P700_apoprotein_A2) and psaA_GeneID:38346163_photosystem_I_P700_apoprotein_A1 and psaI_GeneID:38346179_photosystem_I_subunit_VIII and psaJ_GeneID:38346191_photosystem_I_subunit_IX and psaC_GeneID:38346231_photosystem_I_subunit_VII and PSAO and lcl_NC_048440.1_prot_XP_034697486.1_495 and PSAF and PSAH2 and PSAG and PSAE-2 and PSI-P and lcl_NC_048435.1_prot_XP_034684668.1_678 and PSAL and PSAN) or ((lcl_NC_048439.1_prot_XP_034695620.1_951 or psaB_GeneID:38346162_photosystem_I_P700_apoprotein_A2) and psaA_GeneID:38346163_photosystem_I_P700_apoprotein_A1 and psaI_GeneID:38346179_photosystem_I_subunit_VIII and psaJ_GeneID:38346191_photosystem_I_subunit_IX and psaC_GeneID:38346231_photosystem_I_subunit_VII and lcl_NC_048435.1_prot_XP_034684668.1_678 and PSAO and lcl_NC_048440.1_prot_XP_034697486.1_495 and PSAF and PSAG and PSI-P and PSAH-1 and PSAL and PSAE-1 and PSAN) or ((lcl_NC_048439.1_prot_XP_034695620.1_951 or psaB_GeneID:38346162_photosystem_I_P700_apoprotein_A2) and psaA_GeneID:38346163_photosystem_I_P700_apoprotein_A1 and psaI_GeneID:38346179_photosystem_I_subunit_VIII and psaJ_GeneID:38346191_photosystem_I_subunit_IX and psaC_GeneID:38346231_photosystem_I_subunit_VII and PSAO and lcl_NC_048440.1_prot_XP_034697486.1_495 and PSAF and PSAG and PSAE-2 and PSI-P and PSAH-1 and lcl_NC_048435.1_prot_XP_034684668.1_678 and PSAL and PSAN) or ((lcl_NC_048439.1_prot_XP_034695620.1_951 or psaB_GeneID:38346162_photosystem_I_P700_apoprotein_A2) and psaA_GeneID:38346163_photosystem_I_P700_apoprotein_A1 and psaI_GeneID:38346179_photosystem_I_subunit_VIII and psaJ_GeneID:38346191_photosystem_I_subunit_IX and psaC_GeneID:38346231_photosystem_I_subunit_VII and PSAO and lcl_NC_048440.1_prot_XP_034697486.1_495 and PSAF and PSAH2 and PSAG and PSI-P and lcl_NC_048435.1_prot_XP_034684668.1_678 and PSAL and PSAE-1 and PSAN) or ((lcl_NC_048439.1_prot_XP_034695620.1_951 or psaB_GeneID:38346162_photosystem_I_P700_apoprotein_A2) and psaA_GeneID:38346163_photosystem_I_P700_apoprotein_A1 and psaI_GeneID:38346179_photosystem_I_subunit_VIII and psaJ_GeneID:38346191_photosystem_I_subunit_IX and psaC_GeneID:38346231_photosystem_I_subunit_VII and PSAO and lcl_NC_048440.1_prot_XP_034697486.1_495 and PSAF and PSAG and PSI-P and PSAH-1 and lcl_NC_048435.1_prot_XP_034684668.1_678 and PSAL and PSAE-1 and PSAN)

6. photosystem I, EC 1.97.1.12
   Oxidized ferredoxin + Photon + Reduced plastocyanin → Reduced ferredoxin + Oxidized plastocyanin  (chloroplast)
   Genes: ((lcl_NC_048439.1_prot_XP_034695620.1_951 or psaB_GeneID:38346162_photosystem_I_P700_apoprotein_A2) and psaA_GeneID:38346163_photosystem_I_P700_apoprotein_A1 and psaI_GeneID:38346179_photosystem_I_subunit_VIII and psaJ_GeneID:38346191_photosystem_I_subunit_IX and psaC_GeneID:38346231_photosystem_I_subunit_VII and lcl_NC_048435.1_prot_XP_034684668.1_678 and PSAO and lcl_NC_048440.1_prot_XP_034697486.1_495 and PSAF and PSAH2 and PSAG and PSAE-2 and PSI-P and PSAL and PSAN) or ((lcl_NC_048439.1_prot_XP_034695620.1_951 or psaB_GeneID:38346162_photosystem_I_P700_apoprotein_A2) and psaA_GeneID:38346163_photosystem_I_P700_apoprotein_A1 and psaI_GeneID:38346179_photosystem_I_subunit_VIII and psaJ_GeneID:38346191_photosystem_I_subunit_IX and psaC_GeneID:38346231_photosystem_I_subunit_VII and lcl_NC_048435.1_prot_XP_034684668.1_678 and PSAO and lcl_NC_048440.1_prot_XP_034697486.1_495 and PSAF and PSAG and PSAE-2 and PSI-P and PSAH-1 and PSAL and PSAN) or ((lcl_NC_048439.1_prot_XP_034695620.1_951 or psaB_GeneID:38346162_photosystem_I_P700_apoprotein_A2) and psaA_GeneID:38346163_photosystem_I_P700_apoprotein_A1 and psaI_GeneID:38346179_photosystem_I_subunit_VIII and psaJ_GeneID:38346191_photosystem_I_subunit_IX and psaC_GeneID:38346231_photosystem_I_subunit_VII and lcl_NC_048435.1_prot_XP_034684668.1_678 and PSAO and lcl_NC_048440.1_prot_XP_034697486.1_495 and PSAF and PSAH2 and PSAG and PSI-P and PSAL and PSAE-1 and PSAN) or ((lcl_NC_048439.1_prot_XP_034695620.1_951 or psaB_GeneID:38346162_photosystem_I_P700_apoprotein_A2) and psaA_GeneID:38346163_photosystem_I_P700_apoprotein_A1 and psaI_GeneID:38346179_photosystem_I_subunit_VIII and psaJ_GeneID:38346191_photosystem_I_subunit_IX and psaC_GeneID:38346231_photosystem_I_subunit_VII and PSAO and lcl_NC_048440.1_prot_XP_034697486.1_495 and PSAF and PSAH2 and PSAG and PSAE-2 and PSI-P and lcl_NC_048435.1_prot_XP_034684668.1_678 and PSAL and PSAN) or ((lcl_NC_048439.1_prot_XP_034695620.1_951 or psaB_GeneID:38346162_photosystem_I_P700_apoprotein_A2) and psaA_GeneID:38346163_photosystem_I_P700_apoprotein_A1 and psaI_GeneID:38346179_photosystem_I_subunit_VIII and psaJ_GeneID:38346191_photosystem_I_subunit_IX and psaC_GeneID:38346231_photosystem_I_subunit_VII and lcl_NC_048435.1_prot_XP_034684668.1_678 and PSAO and lcl_NC_048440.1_prot_XP_034697486.1_495 and PSAF and PSAG and PSI-P and PSAH-1 and PSAL and PSAE-1 and PSAN) or ((lcl_NC_048439.1_prot_XP_034695620.1_951 or psaB_GeneID:38346162_photosystem_I_P700_apoprotein_A2) and psaA_GeneID:38346163_photosystem_I_P700_apoprotein_A1 and psaI_GeneID:38346179_photosystem_I_subunit_VIII and psaJ_GeneID:38346191_photosystem_I_subunit_IX and psaC_GeneID:38346231_photosystem_I_subunit_VII and PSAO and lcl_NC_048440.1_prot_XP_034697486.1_495 and PSAF and PSAG and PSAE-2 and PSI-P and PSAH-1 and lcl_NC_048435.1_prot_XP_034684668.1_678 and PSAL and PSAN) or ((lcl_NC_048439.1_prot_XP_034695620.1_951 or psaB_GeneID:38346162_photosystem_I_P700_apoprotein_A2) and psaA_GeneID:38346163_photosystem_I_P700_apoprotein_A1 and psaI_GeneID:38346179_photosystem_I_subunit_VIII and psaJ_GeneID:38346191_photosystem_I_subunit_IX and psaC_GeneID:38346231_photosystem_I_subunit_VII and PSAO and lcl_NC_048440.1_prot_XP_034697486.1_495 and PSAF and PSAH2 and PSAG and PSI-P and lcl_NC_048435.1_prot_XP_034684668.1_678 and PSAL and PSAE-1 and PSAN) or ((lcl_NC_048439.1_prot_XP_034695620.1_951 or psaB_GeneID:38346162_photosystem_I_P700_apoprotein_A2) and psaA_GeneID:38346163_photosystem_I_P700_apoprotein_A1 and psaI_GeneID:38346179_photosystem_I_subunit_VIII and psaJ_GeneID:38346191_photosystem_I_subunit_IX and psaC_GeneID:38346231_photosystem_I_subunit_VII and PSAO and lcl_NC_048440.1_prot_XP_034697486.1_495 and PSAF and PSAG and PSI-P and PSAH-1 and lcl_NC_048435.1_prot_XP_034684668.1_678 and PSAL and PSAE-1 and PSAN)

7. rxn02280, EC 1.11.1.11
   2 Monodehydroascorbate ⇌ Ascorbate + Dehydroascorbate  (chloroplast)
   Genes: LOC117906785

8. L-ascorbate peroxidase, EC 1.11.1.11
   Hydrogen peroxide + 2 Ascorbate → 2 H2O, water + 2 Monodehydroascorbate  (chloroplast)
   Genes: LOC117906785

Genes: LOC117904568, LOC117916848, LOC117906785, lcl_NC_048439.1_prot_XP_034695620.1_951, psaB_GeneID:38346162_photosystem_I_P700_apoprotein_A2, psaA_GeneID:38346163_photosystem_I_P700_apoprotein_A1, psaI_GeneID:38346179_photosystem_I_subunit_VIII, psaJ_GeneID:38346191_photosystem_I_subunit_IX, psaC_GeneID:38346231_photosystem_I_subunit_VII, lcl_NC_048435.1_prot_XP_034684668.1_678, PSAO, lcl_NC_048440.1_prot_XP_034697486.1_495, PSAF, PSAH2, PSAG, PSAE-2, PSI-P, PSAL, PSAN, PSAH-1, PSAE-1, lcl_NC_048436.1_prot_XP_034687066.1_637, lcl_NC_048448.1_prot_XP_034676754.1_2020, psbA_GeneID:38346130_photosystem_II_protein_D1, psbK_GeneID:38346135_photosystem_II_protein_K, psbI_GeneID:38346136_photosystem_II_protein_I, psbM_GeneID:38346150_photosystem_II_protein_M, psbD_GeneID:38346155_photosystem_II_protein_D2, psbC_GeneID:38346156_photosystem_II_44_kDa_protein, psbZ_GeneID:38346158_photosystem_II_protein_Z, psbJ_GeneID:38346183_photosystem_II_protein_J, psbL_GeneID:38346184_photosystem_II_protein_L, psbF_GeneID:38346185_photosystem_II_protein_VI, psbE_GeneID:38346186_photosystem_II_protein_V, psbB_GeneID:38346197_photosystem_II_47_kDa_protein, psbT_GeneID:38346198_photosystem_II_protein_T, psbN_GeneID:38346199_photosystem_II_protein_N, psbH_GeneID:38346200_photosystem_II_protein_H, PSBP-1, NPQ4, PSBY, PSBR, PSBX, PSBW, PSBTN, PSBO2, PSBQ-2, PSBQA, lcl_NC_048437.1_prot_XP_034690277.1_1165

Subsystem: Water-water cycle